Pathway: Carbon metabolism - Pseudoalteromonas sp. KAN5
KEGG pathway pska01200
Organism: Pseudoalteromonas sp. KAN5 (Prokaryotes > Bacteria > other Gammaproteobacteria > Pseudoalteromonas)
The steps and any description are KEGG's general ones. This genome's genes are matched to them by orthology.
Only part of this genome's gene assignments is listed here.
Class: Pathway map

## Pentose phosphate pathway (Pentose phosphate cycle) (module M00004, complete in this genome)
1) beta-D-Glucose 6-phosphate => D-Glucono-1,5-lactone 6-phosphate. beta-D-Glucose 6-phosphate + NADP+ <=> D-Glucono-1,5-lactone 6-phosphate + NADPH + H+ (R02736, EC 1.1.1.363, 1.1.1.49). Catalysed by glucose-6-phosphate 1-dehydrogenase: zwf (KAN5_07670). Alternatively: beta-D-Glucose 6-phosphate + NAD+ <=> D-Glucono-1,5-lactone 6-phosphate + NADH + H+ (R10907, EC 1.1.1.363). Catalysed by glucose-6-phosphate 1-dehydrogenase: zwf.
2) D-Glucono-1,5-lactone 6-phosphate => 6-Phospho-D-gluconate. D-Glucono-1,5-lactone 6-phosphate + H2O <=> 6-Phospho-D-gluconate (R02035, EC 3.1.1.31). Catalysed by 6-phosphogluconolactonase: pgl (KAN5_07680).
3) 6-Phospho-D-gluconate => D-Ribulose 5-phosphate. 6-Phospho-D-gluconate + NADP+ <=> D-Ribulose 5-phosphate + CO2 + NADPH + H+ (R01528, EC 1.1.1.44). Catalysed by 6-phosphogluconate dehydrogenase: gnd (KAN5_10520). Alternatively: 6-Phospho-D-gluconate + NAD+ <=> D-Ribulose 5-phosphate + CO2 + NADH + H+ (R10221, EC 1.1.1.343). Catalysed by 6-phosphogluconate dehydrogenase: gnd.
4) D-Ribulose 5-phosphate <=> D-Xylulose 5-phosphate (R01529, EC 5.1.3.1). Catalysed by ribulose-phosphate 3-epimerase: rpe (KAN5_23610).
5) From the product of step 3: D-Ribulose 5-phosphate <=> D-Ribose 5-phosphate. D-Ribose 5-phosphate <=> D-Ribulose 5-phosphate (R01056, EC 5.3.1.6). Catalysed by ribose 5-phosphate isomerase A: rpiA (KAN5_02070); ribose 5-phosphate isomerase B: KAN5_02650.
6) D-Ribose 5-phosphate + D-Xylulose 5-phosphate <=> Sedoheptulose 7-phosphate + D-Glyceraldehyde 3-phosphate. Sedoheptulose 7-phosphate + D-Glyceraldehyde 3-phosphate <=> D-Ribose 5-phosphate + D-Xylulose 5-phosphate (R01641, EC 2.2.1.1). Catalysed by transketolase: tktA (KAN5_22260).
7) Sedoheptulose 7-phosphate + D-Glyceraldehyde 3-phosphate <=> D-Erythrose 4-phosphate + D-Fructose 6-phosphate (R08575, EC 2.2.1.2). Catalysed by transaldolase: tal (KAN5_20430).
8) D-Erythrose 4-phosphate + D-Xylulose 5-phosphate <=> D-Fructose 6-phosphate + D-Glyceraldehyde 3-phosphate. D-Fructose 6-phosphate + D-Glyceraldehyde 3-phosphate <=> D-Erythrose 4-phosphate + D-Xylulose 5-phosphate (R01067, EC 2.2.1.1). Catalysed by transketolase: tktA.
9) D-Fructose 6-phosphate <=> alpha-D-Glucose 6-phosphate. alpha-D-Glucose 6-phosphate <=> D-Fructose 6-phosphate (R13199, EC 5.3.1.9). Catalysed by glucose-6-phosphate isomerase: pgi (KAN5_07660).
10) alpha-D-Glucose 6-phosphate <=> beta-D-Glucose 6-phosphate (R02739, EC 5.3.1.9). Catalysed by glucose-6-phosphate isomerase: pgi.

## Citrate cycle (TCA cycle, Krebs cycle) (module M00009, complete in this genome)
1) Acetyl-CoA + Oxaloacetate <=> Citrate. Citrate + CoA <=> Acetyl-CoA + H2O + Oxaloacetate (R00351, EC 2.3.3.1, 2.3.3.5). Catalysed by citrate synthase: gltA (KAN5_12620); 2-methylcitrate synthase: prpC (KAN5_08550).
2) Citrate => Isocitrate. Citrate <=> cis-Aconitate + H2O (R01325, EC 4.2.1.3). Catalysed by aconitate hydratase 2 / 2-methylisocitrate dehydratase: acnB (KAN5_14130), KAN5_25340; aconitate hydratase A / 2-methylisocitrate dehydratase: KAN5_25670. Then: Isocitrate <=> cis-Aconitate + H2O (R01900, EC 4.2.1.3). Catalysed by aconitate hydratase 2 / 2-methylisocitrate dehydratase: acnB, KAN5_25340; aconitate hydratase A / 2-methylisocitrate dehydratase: KAN5_25670. Alternatively: Citrate <=> Isocitrate (R01324, EC 4.2.1.3). Catalysed by aconitate hydratase 2 / 2-methylisocitrate dehydratase: acnB, KAN5_25340; aconitate hydratase A / 2-methylisocitrate dehydratase: KAN5_25670.
3) Isocitrate => 2-Oxoglutarate. Isocitrate + NADP+ <=> Oxalosuccinate + NADPH + H+ (R01899, EC 1.1.1.42). Catalysed by isocitrate dehydrogenase: icd (KAN5_13120). Then: Oxalosuccinate <=> 2-Oxoglutarate + CO2 (R00268, EC 1.1.1.42). Catalysed by isocitrate dehydrogenase: icd. Alternatively: Isocitrate + NADP+ <=> 2-Oxoglutarate + CO2 + NADPH + H+ (R00267, EC 1.1.1.42). Catalysed by isocitrate dehydrogenase: icd.
4) 2-Oxoglutarate + Enzyme N6-(lipoyl)lysine => [Dihydrolipoyllysine-residue succinyltransferase] S-succinyldihydrolipoyllysine. 2-Oxoglutarate + Thiamin diphosphate <=> 3-Carboxy-1-hydroxypropyl-ThPP + CO2 (R00621, EC 1.2.4.2). Catalysed by 2-oxoglutarate dehydrogenase E1 component: sucA (KAN5_12570). Then: 3-Carboxy-1-hydroxypropyl-ThPP + Enzyme N6-(lipoyl)lysine <=> [Dihydrolipoyllysine-residue succinyltransferase] S-succinyldihydrolipoyllysine + Thiamin diphosphate (R03316, EC 1.2.4.2). Catalysed by 2-oxoglutarate dehydrogenase E1 component: sucA. Alternatively: 2-Oxoglutarate + Enzyme N6-(lipoyl)lysine <=> [Dihydrolipoyllysine-residue succinyltransferase] S-succinyldihydrolipoyllysine + CO2 (R01700, EC 1.2.4.2). Catalysed by 2-oxoglutarate dehydrogenase E1 component: sucA.
5) [Dihydrolipoyllysine-residue succinyltransferase] S-succinyldihydrolipoyllysine => Succinyl-CoA + Enzyme N6-(dihydrolipoyl)lysine. Succinyl-CoA + Enzyme N6-(dihydrolipoyl)lysine <=> CoA + [Dihydrolipoyllysine-residue succinyltransferase] S-succinyldihydrolipoyllysine (R02570, EC 2.3.1.61). Catalysed by 2-oxoglutarate dehydrogenase E2 component (dihydrolipoamide succinyltransferase): sucB (KAN5_12560).
6) Enzyme N6-(dihydrolipoyl)lysine => Enzyme N6-(lipoyl)lysine. Enzyme N6-(dihydrolipoyl)lysine + NAD+ <=> Enzyme N6-(lipoyl)lysine + NADH + H+ (R07618, EC 1.8.1.4). Catalysed by dihydrolipoyl dehydrogenase: KAN5_18960, lpdA (KAN5_22060).
7) Succinyl-CoA <=> Succinate. ATP + Succinate + CoA <=> ADP + Orthophosphate + Succinyl-CoA (R00405, EC 6.2.1.5). Catalysed by succinyl-CoA synthetase alpha subunit: KAN5_12540; succinyl-CoA synthetase beta subunit: sucC (KAN5_12550).
8) Succinate <=> Fumarate. Quinone + Succinate <=> Hydroquinone + Fumarate (R02164, EC 1.3.5.1). Catalysed by succinate dehydrogenase flavoprotein subunit: sdhA (KAN5_12590); succinate dehydrogenase iron-sulfur subunit: sdhB (KAN5_12580); succinate dehydrogenase cytochrome b subunit: sdhC (KAN5_12610); succinate dehydrogenase membrane anchor subunit: sdhD (KAN5_12600).
9) Fumarate <=> (S)-Malate. (S)-Malate <=> Fumarate + H2O (R01082, EC 4.2.1.2). Catalysed by fumarate hydratase, class I: KAN5_07400; fumarate hydratase, class II: fumC (KAN5_27080).
10) (S)-Malate <=> Oxaloacetate. (S)-Malate + NAD+ <=> Oxaloacetate + NADH + H+ (R00342, EC 1.1.1.37). Catalysed by malate dehydrogenase: mdh (KAN5_01620).

## Glycolysis, core module involving three-carbon compounds (module M00002, complete in this genome)
1) Glycerone phosphate <=> D-Glyceraldehyde 3-phosphate. D-Glyceraldehyde 3-phosphate <=> Glycerone phosphate (R01015, EC 5.3.1.1). Catalysed by triosephosphate isomerase (TIM): tpiA (KAN5_17720).
2) D-Glyceraldehyde 3-phosphate <=> 3-Phospho-D-glyceroyl phosphate. D-Glyceraldehyde 3-phosphate + Orthophosphate + NAD+ <=> 3-Phospho-D-glyceroyl phosphate + NADH + H+ (R01061, EC 1.2.1.12). Catalysed by glyceraldehyde 3-phosphate dehydrogenase (phosphorylating): gapA_1 (KAN5_09330), gapB (KAN5_15900).
3) 3-Phospho-D-glyceroyl phosphate <=> 3-Phospho-D-glycerate. ATP + 3-Phospho-D-glycerate <=> ADP + 3-Phospho-D-glyceroyl phosphate (R01512, EC 2.7.2.3). Catalysed by phosphoglycerate kinase: pgk (KAN5_00970).
4) 3-Phospho-D-glycerate <=> 2-Phospho-D-glycerate. 2-Phospho-D-glycerate <=> 3-Phospho-D-glycerate (R01518, EC 5.4.2.12). Catalysed by 2,3-bisphosphoglycerate-independent phosphoglycerate mutase: gpmI (KAN5_00470).
5) 2-Phospho-D-glycerate <=> Phosphoenolpyruvate. 2-Phospho-D-glycerate <=> Phosphoenolpyruvate + H2O (R00658, EC 4.2.1.11). Catalysed by enolase 1/2/3: eno (KAN5_19210).
6) Phosphoenolpyruvate => Pyruvate. ATP + Pyruvate <=> ADP + Phosphoenolpyruvate (R00200, EC 2.7.1.40). Catalysed by pyruvate kinase: pykA (KAN5_10510).

## Methylcitrate cycle (module M00982, complete in this genome)
1) Oxaloacetate + Propanoyl-CoA <=> 2-Methylcitrate. 2-Methylcitrate + CoA <=> Propanoyl-CoA + Oxaloacetate + H2O (R00931, EC 2.3.3.5). Catalysed by 2-methylcitrate synthase: prpC.
2) 2-Methylcitrate => 2-Methyl-trans-aconitate. 2-Methylcitrate <=> 2-Methyl-trans-aconitate + H2O (R11263, EC 4.2.1.117). Catalysed by 2-methylcitrate dehydratase (2-methyl-trans-aconitate forming): acnD (KAN5_08560).
3) 2-Methyl-trans-aconitate <=> (Z)-But-2-ene-1,2,3-tricarboxylate (R11264, EC 5.3.3.-). Catalysed by 2-methylaconitate isomerase: KAN5_08570.
4) (Z)-But-2-ene-1,2,3-tricarboxylate <=> (2S,3R)-3-Hydroxybutane-1,2,3-tricarboxylate. (2S,3R)-3-Hydroxybutane-1,2,3-tricarboxylate <=> (Z)-But-2-ene-1,2,3-tricarboxylate + H2O (R04425, EC 4.2.1.99). Catalysed by aconitate hydratase 2 / 2-methylisocitrate dehydratase: acnB, KAN5_25340; aconitate hydratase A / 2-methylisocitrate dehydratase: KAN5_25670.
5) (2S,3R)-3-Hydroxybutane-1,2,3-tricarboxylate <=> Succinate. (2S,3R)-3-Hydroxybutane-1,2,3-tricarboxylate <=> Pyruvate + Succinate (R00409, EC 4.1.3.30). Catalysed by methylisocitrate lyase: prpB (KAN5_08540).
6) Succinate <=> Fumarate. Reaction R02164 (sdhA, sdhB, sdhC, sdhD), as in step 8 of module M00009.
7) Fumarate <=> (S)-Malate. Reaction R01082 (KAN5_07400, fumC), as in step 9 of module M00009.
8) (S)-Malate <=> Oxaloacetate. Reaction R00342 (mdh), as in step 10 of module M00009.

## Entner-Doudoroff pathway, glucose-6P => glyceraldehyde-3P + pyruvate (module M00008, complete in this genome)
1) beta-D-Glucose 6-phosphate => D-Glucono-1,5-lactone 6-phosphate. Reaction R02736 (zwf), as in step 1 of module M00004.
2) D-Glucono-1,5-lactone 6-phosphate => 6-Phospho-D-gluconate. Reaction R02035 (pgl), as in step 2 of module M00004.
3) 6-Phospho-D-gluconate => 2-Dehydro-3-deoxy-6-phospho-D-gluconate. 6-Phospho-D-gluconate <=> 2-Dehydro-3-deoxy-6-phospho-D-gluconate + H2O (R02036, EC 4.2.1.12). Catalysed by phosphogluconate dehydratase: edd (KAN5_09310).
4) 2-Dehydro-3-deoxy-6-phospho-D-gluconate <=> D-Glyceraldehyde 3-phosphate + Pyruvate (R05605, EC 4.1.2.14). Catalysed by 2-dehydro-3-deoxyphosphogluconate aldolase / (4S)-4-hydroxy-2-oxoglutarate aldolase: KAN5_09320.

## Glycine cleavage system (module M00621, complete in this genome)
1) Glycine + Lipoylprotein <=> [Protein]-S8-aminomethyldihydrolipoyllysine + CO2 (R03425, EC 1.4.4.2). Catalysed by glycine cleavage system P protein (glycine dehydrogenase): gcvP (KAN5_02900).
2) [Protein]-S8-aminomethyldihydrolipoyllysine + Tetrahydrofolate <=> Dihydrolipoylprotein + 5,10-Methylenetetrahydrofolate + Ammonia (R04125, EC 2.1.2.10). Catalysed by glycine cleavage system T protein (aminomethyltransferase): gcvT (KAN5_02880).
3) Dihydrolipoylprotein => Lipoylprotein. Dihydrolipoylprotein + NAD+ <=> Lipoylprotein + NADH + H+ (R03815, EC 1.8.1.4). Catalysed by dihydrolipoyl dehydrogenase: KAN5_18960, lpdA.
4) From the substrate of step 2: Glycine + Tetrahydrofolate => Ammonia + 5,10-Methylenetetrahydrofolate. Glycine + Tetrahydrofolate + NAD+ <=> 5,10-Methylenetetrahydrofolate + Ammonia + CO2 + NADH + H+ (R01221, EC 1.4.1.27). Catalysed by glycine cleavage system P protein (glycine dehydrogenase): gcvP; dihydrolipoyl dehydrogenase: KAN5_18960, lpdA; glycine cleavage system T protein (aminomethyltransferase): gcvT; glycine cleavage system H protein: gcvH (KAN5_02890).

## Serine biosynthesis, glycerate-3P => serine (module M00020, complete in this genome)
1) 3-Phospho-D-glycerate => 3-Phosphonooxypyruvate. 3-Phospho-D-glycerate + NAD+ <=> 3-Phosphonooxypyruvate + NADH + H+ (R01513, EC 1.1.1.95). Catalysed by D-3-phosphoglycerate dehydrogenase / 2-oxoglutarate reductase: KAN5_02060.
2) 3-Phosphonooxypyruvate => O-Phospho-L-serine. O-Phospho-L-serine + 2-Oxoglutarate <=> 3-Phosphonooxypyruvate + L-Glutamate (R04173, EC 2.6.1.52). Catalysed by phosphoserine aminotransferase: serC (KAN5_10690).
3) O-Phospho-L-serine => L-Serine. O-Phospho-L-serine + H2O <=> L-Serine + Orthophosphate (R00582, EC 3.1.3.3). Catalysed by phosphoserine phosphatase: serB (KAN5_02010).

## Cysteine biosynthesis, serine => cysteine (module M00021, complete in this genome)
1) L-Serine => O-Acetyl-L-serine. L-Serine + Acetyl-CoA <=> O-Acetyl-L-serine + CoA (R00586, EC 2.3.1.30). Catalysed by serine O-acetyltransferase: cysE (KAN5_01840), KAN5_27340.
2) O-Acetyl-L-serine + Hydrogen sulfide => L-Cysteine. O-Acetyl-L-serine + Hydrogen sulfide <=> L-Cysteine + Acetate (R00897, EC 2.5.1.47). Catalysed by cysteine synthase: cysK (KAN5_15090).

## Phosphate acetyltransferase-acetate kinase pathway, acetyl-CoA => acetate (module M00579, complete in this genome)
1) Acetyl-CoA <=> Acetyl phosphate. Acetyl-CoA + Orthophosphate <=> CoA + Acetyl phosphate (R00230, EC 2.3.1.8). Catalysed by phosphate acetyltransferase: KAN5_13790.
2) Acetyl phosphate <=> Acetate. ATP + Acetate <=> ADP + Acetyl phosphate (R00315, EC 2.7.2.1). Catalysed by acetate kinase: ackA (KAN5_13780).

## Reductive pentose phosphate cycle (Calvin cycle) (module M00165, partly present)
1) CO2 + D-Ribulose 1,5-bisphosphate => 3-Phospho-D-glycerate. Reaction R00024.
2) 3-Phospho-D-glycerate <=> 3-Phospho-D-glyceroyl phosphate. Reaction R01512 (pgk), as in step 3 of module M00002.
3) 3-Phospho-D-glyceroyl phosphate <=> D-Glyceraldehyde 3-phosphate. Reaction R01061 (gapA_1, gapB), as in step 2 of module M00002.
4) D-Glyceraldehyde 3-phosphate <=> Glycerone phosphate. Reaction R01015 (tpiA), as in step 1 of module M00002.
5) D-Glyceraldehyde 3-phosphate + Glycerone phosphate <=> D-Fructose 1,6-bisphosphate. D-Fructose 1,6-bisphosphate <=> Glycerone phosphate + D-Glyceraldehyde 3-phosphate (R01068, EC 4.1.2.13). Catalysed by fructose-bisphosphate aldolase, class II: KAN5_00980.
6) D-Fructose 1,6-bisphosphate => D-Fructose 6-phosphate. D-Fructose 1,6-bisphosphate + H2O <=> D-Fructose 6-phosphate + Orthophosphate (R00762, EC 3.1.3.11). Catalysed by fructose-1,6-bisphosphatase I: fbp (KAN5_00050).
7) D-Fructose 6-phosphate + D-Glyceraldehyde 3-phosphate <=> D-Erythrose 4-phosphate + D-Xylulose 5-phosphate. Reaction R01067 (tktA), as in step 8 of module M00004.
8) D-Erythrose 4-phosphate + Glycerone phosphate => Sedoheptulose 1,7-bisphosphate. Sedoheptulose 1,7-bisphosphate <=> Glycerone phosphate + D-Erythrose 4-phosphate (R01829, EC 4.1.2.13). Catalysed by fructose-bisphosphate aldolase, class II: KAN5_00980.
9) From the product of step 7: D-Erythrose 4-phosphate + D-Fructose 6-phosphate <=> Sedoheptulose 7-phosphate + D-Glyceraldehyde 3-phosphate. Reaction R08575 (tal), as in step 7 of module M00004.
10) From the product of step 8: Sedoheptulose 1,7-bisphosphate => Sedoheptulose 7-phosphate. Reaction R01845.
11) Sedoheptulose 7-phosphate + D-Glyceraldehyde 3-phosphate <=> D-Ribose 5-phosphate + D-Xylulose 5-phosphate. Reaction R01641 (tktA), as in step 6 of module M00004.
12) D-Ribose 5-phosphate <=> D-Ribulose 5-phosphate. Reaction R01056 (rpiA, KAN5_02650), as in step 5 of module M00004.
13) From the product of step 11: D-Xylulose 5-phosphate <=> D-Ribulose 5-phosphate. Reaction R01529 (rpe), as in step 4 of module M00004.
14) D-Ribulose 5-phosphate => D-Ribulose 1,5-bisphosphate. Reaction R01523.

## Further reactions
- Acetyl-CoA => Malonyl-CoA. ATP + Acetyl-CoA + HCO3- <=> ADP + Orthophosphate + Malonyl-CoA (R00742, EC 6.4.1.2). Catalysed by acetyl-CoA carboxylase, biotin carboxylase subunit: KAN5_25040; acetyl-CoA carboxylase carboxyl transferase subunit beta: accD1 (KAN5_05260); acetyl-CoA carboxylase biotin carboxyl carrier protein: accB (KAN5_25050).
- 3-Hydroxypropionyl-CoA => Propenoyl-CoA. 3-Hydroxypropionyl-CoA <=> Propenoyl-CoA + H2O (R03045, EC 4.2.1.17). Catalysed by 3-hydroxyacyl-CoA dehydrogenase / enoyl-CoA hydratase / 3-hydroxybutyryl-CoA epimerase: fadJ (KAN5_17380); 3-hydroxyacyl-CoA dehydrogenase / enoyl-CoA hydratase / 3-hydroxybutyryl-CoA epimerase / enoyl-CoA isomerase: fadB (KAN5_28000).
- Crotonoyl-CoA <=> (S)-3-Hydroxybutanoyl-CoA. (S)-3-Hydroxybutanoyl-CoA <=> Crotonoyl-CoA + H2O (R03026, EC 4.2.1.17). Catalysed by 3-hydroxyacyl-CoA dehydrogenase / enoyl-CoA hydratase / 3-hydroxybutyryl-CoA epimerase: fadJ; 3-hydroxyacyl-CoA dehydrogenase / enoyl-CoA hydratase / 3-hydroxybutyryl-CoA epimerase / enoyl-CoA isomerase: fadB.
- (S)-3-Hydroxybutanoyl-CoA <=> Acetoacetyl-CoA. (S)-3-Hydroxybutanoyl-CoA + NAD+ <=> Acetoacetyl-CoA + NADH + H+ (R01975, EC 1.1.1.35). Catalysed by 3-hydroxyacyl-CoA dehydrogenase / enoyl-CoA hydratase / 3-hydroxybutyryl-CoA epimerase: fadJ; 3-hydroxyacyl-CoA dehydrogenase / enoyl-CoA hydratase / 3-hydroxybutyryl-CoA epimerase / enoyl-CoA isomerase: fadB.
- Acetoacetyl-CoA <=> Acetyl-CoA. 2 Acetyl-CoA <=> CoA + Acetoacetyl-CoA (R00238, EC 2.3.1.9). Catalysed by acetyl-CoA C-acetyltransferase: ivdA (KAN5_12070).
- alpha-D-Glucose => alpha-D-Glucose 6-phosphate. ATP + alpha-D-Glucose <=> ADP + alpha-D-Glucose 6-phosphate (R01786, EC 2.7.1.2). Catalysed by glucokinase: glk (KAN5_09290); glucokinase: KAN5_02800.
- Glycine => L-Serine. 5,10-Methylenetetrahydrofolate + Glycine + H2O <=> Tetrahydrofolate + L-Serine (R00945, EC 2.1.2.1). Catalysed by glycine hydroxymethyltransferase: glyA1 (KAN5_20750).
- Hydroxypyruvate => D-Glycerate. D-Glycerate + NAD+ <=> Hydroxypyruvate + NADH + H+ (R01388, EC 1.1.1.29). Catalysed by glycerate dehydrogenase: KAN5_21990.
- (S)-Malate <=> Pyruvate. (S)-Malate + NAD+ <=> Pyruvate + CO2 + NADH + H+ (R00214, EC 1.1.1.38). Catalysed by malate dehydrogenase (oxaloacetate-decarboxylating): maeA (KAN5_11690).
- Acetate => Acetyl-CoA. ATP + Acetate + CoA <=> AMP + Diphosphate + Acetyl-CoA (R00235, EC 6.2.1.1). Catalysed by acetyl-CoA synthetase: acsA (KAN5_00790).
- 10-Formyltetrahydrofolate => 5,10-Methenyltetrahydrofolate. 5,10-Methenyltetrahydrofolate + H2O <=> 10-Formyltetrahydrofolate + H+ (R01655, EC 3.5.4.9). Catalysed by methylenetetrahydrofolate dehydrogenase (NADP+) / methenyltetrahydrofolate cyclohydrolase: folD (KAN5_05470).
- 5,10-Methenyltetrahydrofolate => 5,10-Methylenetetrahydrofolate. 5,10-Methylenetetrahydrofolate + NADP+ <=> 5,10-Methenyltetrahydrofolate + NADPH (R01220, EC 1.5.1.5). Catalysed by methylenetetrahydrofolate dehydrogenase (NADP+) / methenyltetrahydrofolate cyclohydrolase: folD.
- 3-Oxopropanoate => Acetyl-CoA. 3-Oxopropanoate + CoA + NAD+ <=> Acetyl-CoA + CO2 + NADH + H+ (R00705, EC 1.2.1.18, 1.2.1.27). Catalysed by malonate-semialdehyde dehydrogenase (acetylating) / methylmalonate-semialdehyde dehydrogenase: ivdB (KAN5_12060).
- 3-Oxopropanoate => Acetyl-CoA. 3-Oxopropanoate + CoA + NADP+ <=> Acetyl-CoA + CO2 + NADPH + H+ (R00706, EC 1.2.1.18). Catalysed by malonate-semialdehyde dehydrogenase (acetylating) / methylmalonate-semialdehyde dehydrogenase: ivdB.
- 2-Dehydro-3-deoxy-D-gluconate => 2-Dehydro-3-deoxy-6-phospho-D-gluconate. ATP + 2-Dehydro-3-deoxy-D-gluconate <=> ADP + 2-Dehydro-3-deoxy-6-phospho-D-gluconate (R01541, EC 2.7.1.45). Catalysed by 2-dehydro-3-deoxygluconokinase: kdgK (KAN5_14480).
- Oxaloacetate => Phosphoenolpyruvate. ATP + Oxaloacetate <=> ADP + Phosphoenolpyruvate + CO2 (R00341, EC 4.1.1.49). Catalysed by phosphoenolpyruvate carboxykinase (ATP): pckA (KAN5_28620).
- (S)-Malate <=> Pyruvate + CO2. (S)-Malate + NADP+ <=> Pyruvate + CO2 + NADPH + H+ (R00216, EC 1.1.1.40). Catalysed by malate dehydrogenase (oxaloacetate-decarboxylating)(NADP+): KAN5_23770.
- D-Ribose 5-phosphate <=> 5-Phospho-alpha-D-ribose 1-diphosphate. ATP + D-Ribose 5-phosphate <=> AMP + 5-Phospho-alpha-D-ribose 1-diphosphate (R01049, EC 2.7.6.1). Catalysed by ribose-phosphate pyrophosphokinase: prs (KAN5_16980).
- Pyruvate => Acetyl-CoA. Pyruvate + CoA + NAD+ <=> Acetyl-CoA + CO2 + NADH + H+ (R00209, EC 1.2.1.104). Catalysed by pyruvate dehydrogenase E1 component: KAN5_22080; dihydrolipoyl dehydrogenase: KAN5_18960, lpdA; pyruvate dehydrogenase E2 component (dihydrolipoyllysine-residue acetyltransferase): KAN5_22070.
- Crotonoyl-CoA => Butanoyl-CoA. Butanoyl-CoA + NAD+ <=> Crotonoyl-CoA + NADH + H+ (R01171, EC 1.3.1.44). Catalysed by enoyl-[acyl-carrier protein] reductase / trans-2-enoyl-CoA reductase (NAD+): fabV (KAN5_02330).
- 2-Oxoglutarate => Succinyl-CoA. 2-Oxoglutarate + CoA + NAD+ <=> Succinyl-CoA + CO2 + NADH + H+ (R08549, EC 1.2.1.105). Catalysed by 2-oxoglutarate dehydrogenase E1 component: sucA; dihydrolipoyl dehydrogenase: KAN5_18960, lpdA; 2-oxoglutarate dehydrogenase E2 component (dihydrolipoamide succinyltransferase): sucB.
- alpha-D-Glucose 6-phosphate <=> beta-D-Fructose 6-phosphate (R02740, EC 5.3.1.9). Catalysed by glucose-6-phosphate isomerase: pgi.
- L-Serine => Ammonia + Pyruvate. L-Serine <=> Pyruvate + Ammonia (R00220, EC 4.3.1.17, 4.3.1.19). Catalysed by L-serine dehydratase: sdaA-2 (KAN5_07370); threonine dehydratase: ilvA (KAN5_31790).
- Formaldehyde => Formate. S-Formylglutathione + H2O <=> Formate + Glutathione (R00527, EC 3.1.2.12). Catalysed by S-formylglutathione hydrolase: yeiG (KAN5_10280).
- Formaldehyde => Formate. S-(Hydroxymethyl)glutathione + NAD+ <=> S-Formylglutathione + NADH + H+ (R06983, EC 1.1.1.284). Catalysed by S-(hydroxymethyl)glutathione dehydrogenase / alcohol dehydrogenase: KAN5_10290.
- D-Glucono-1,5-lactone => D-Gluconic acid. D-Glucono-1,5-lactone + H2O <=> D-Gluconic acid (R01519, EC 3.1.1.17). Catalysed by gluconolactonase: gnl (KAN5_14720).

## Modules complete in this genome
- Serine biosynthesis, glycerate-3P => serine (M00020)
- Cysteine biosynthesis, serine => cysteine (M00021)
- Citrate cycle, first carbon oxidation, oxaloacetate => 2-oxoglutarate (M00010)
- Citrate cycle, second carbon oxidation, 2-oxoglutarate => oxaloacetate (M00011)
- Glycolysis, core module involving three-carbon compounds (M00002)
- Pentose phosphate pathway (Pentose phosphate cycle) (M00004)
- PRPP biosynthesis, ribose-5P => PRPP (M00005)
- Pentose phosphate pathway, oxidative phase, glucose-6P => ribulose-5P (M00006)
- Pentose phosphate pathway, non-oxidative phase, fructose-6P => ribose-5P (M00007)
- Entner-Doudoroff pathway, glucose-6P => glyceraldehyde-3P + pyruvate (M00008)
- Citrate cycle (TCA cycle, Krebs cycle) (M00009)
- Glycine cleavage system (M00621)
- Phosphate acetyltransferase-acetate kinase pathway, acetyl-CoA => acetate (M00579)
- Pyruvate oxidation, pyruvate => acetyl-CoA (M00307)
- Methylcitrate cycle (M00982)
